One subsystem of AGORA2 Escherichia coli 99 0816, a genome-scale metabolic model of Escherichia coli 99 0816, version 2.01: 8 reactions and 18 genes.

- 4-Aminobutanal + Water + Nicotinamide adenine dinucleotide -> 4-Aminobutanoate + 2 proton + Nicotinamide adenine dinucleotide - reduced in the cytosol. Aminobutyraldehyde Dehydrogenase (EC 1.2.1.-, 1.2.1.19, 1.2.1.3), encoded by (WP_000153502.1 or WP_001301920.1 or WP_000048659.1 or WP_001075665.1 or WP_000115947.1) or BC70_RS15480 or (BC70_RS05235 or WP_000799956.1) or BC70_RS15595.
- 4-Aminobutanal + Water + Nicotinamide adenine dinucleotide phosphate <-> 4-Aminobutanoate + 2 proton + Nicotinamide adenine dinucleotide phosphate - reduced in the cytosol. 4-Aminobutyraldehyde:nad[c]+ oxidoreductase (EC 1.2.1.3), encoded by WP_001301920.1 or WP_000153502.1 or WP_000115947.1 or WP_001075665.1 or WP_000048659.1.
- L-aspartate + proton -> beta-alanine + Carbon dioxide in the cytosol. Aspartate 1-Decarboxylase (EC 4.1.1.11, 4.1.1.15), encoded by 1005430.3.165.peg.
- Anserine + Water <-> 3-Methylhistidine + beta-alanine in the cytosol. beta-Alanyl-N(pai)-methyl-L-histidine hydrolase, encoded by WP_000444585.1.
- beta-Alanopine + Water + Nicotinamide adenine dinucleotide <-> beta-alanine + proton + Nicotinamide adenine dinucleotide - reduced + Pyruvate in the cytosol. N-(D-1-carboxyethyl)-beta-alanine:NAD+ oxidoreductase(beta-alanine-forming), encoded by BC70_RS23330 or WP_000624372.1.
- Water + N-Acetyl-beta-alanine <-> Acetate + beta-alanine in the cytosol. N-Acetyl-beta-alanine amidohydrolase, encoded by BC70_RS20215 or WP_000271153.1 or WP_001301829.1.
- beta-Alanyl-CoA <-> proton + Ammonium + acryloyl-CoA(4-) in the cytosol. beta-Alanyl-CoA cmmonia-lyase, encoded by BC70_RS05825 or WP_001230094.1.
- beta-Aminopropion aldehyde + Water + Nicotinamide adenine dinucleotide -> beta-alanine + 2 proton + Nicotinamide adenine dinucleotide - reduced in the cytosol. Beta-Aminopropion Aldehyde:NAD+ Oxidoreductase, encoded by (WP_000048659.1 or WP_001075665.1 or WP_000115947.1 or WP_000153502.1 or WP_001301920.1) or BC70_RS15595.

Genes: WP_000153502.1, WP_001301920.1, WP_000048659.1, WP_001075665.1, WP_000115947.1, BC70_RS15480, BC70_RS05235, WP_000799956.1, BC70_RS15595, 1005430.3.165.peg, BC70_RS05825, WP_001230094.1, WP_000444585.1, BC70_RS23330, WP_000624372.1, BC70_RS20215, WP_000271153.1, WP_001301829.1

Subsystem: Beta-alanine metabolism